Path2Models BMID000000141664: Pentose phosphate pathway
Organism: Ruminococcus albus (strain ATCC 27210 / DSM 20455 / JCM 14654 / NCDO 2250 / 7)
15 reactions and 19 genes.
The model assigns no subsystems; reactions are grouped by the KEGG pathway of their KEGG reaction, so a group may be only a fragment of its pathway. Arrows are two-way because the pipeline did not curate directions.

- D-fructofuranose 1,6-bisphosphate(4-) <=> D-glyceraldehyde 3-phosphate + glycerone phosphate in the intracellular. D-fructose-1,6-bisphosphate D-glyceraldehyde-3-phosphate-lyase (glycerone-phosphate-forming) (EC 4.1.2.13), encoded by Rumal_2608.
- pyruvate + D-glyceraldehyde 3-phosphate <=> 2-dehydro-3-deoxy-6-phosphonato-D-gluconate(3-) in the intracellular. 2-dehydro-3-deoxy-D-gluconate-6-phosphate D-glyceraldehyde-3-phosphate-lyase (EC 4.1.2.-, 4.1.2.14), encoded by Rumal_0191 or Rumal_2182.
- H(+) + 2-dehydro-3-deoxy-6-phosphonato-D-gluconate(3-) + ADP <=> ATP + 2-dehydro-3-deoxy-D-gluconate in the intracellular. ATP:2-dehydro-3-deoxy-D-gluconate 6-phosphotransferase (EC 2.7.1.45), encoded by Rumal_0190 or Rumal_2174 or Rumal_2181.
- sedoheptulose 7-phosphate(2-) + D-glyceraldehyde 3-phosphate <=> D-xylulose 5-phosphate(2-) + D-ribose 5-phosphate in the intracellular. Sedoheptulose-7-phosphate:D-glyceraldehyde-3-phosphate glycolaldehyde transferase (EC 2.2.1.1), encoded by Rumal_1982 or Rumal_1983.
- H(+) + AMP + 5-phosphoribosyl diphosphate <=> ATP + D-ribose 5-phosphate in the intracellular. ATP:D-ribose-5-phosphate diphosphotransferase (EC 2.7.6.1), encoded by Rumal_1783 or Rumal_2632.
- D-ribulose 5-phosphate(2-) <=> D-ribose 5-phosphate in the intracellular. D-ribose-5-phosphate aldose-ketose-isomerase (EC 5.3.1.20, 5.3.1.6), encoded by Rumal_2220.
- alpha-D-ribose 1-phosphate(2-) <=> D-ribose 5-phosphate in the intracellular. D-Ribose 1,5-phosphomutase (EC 5.4.2.2, 5.4.2.7), encoded by Rumal_2924.
- D-xylulose 5-phosphate(2-) <=> D-ribulose 5-phosphate(2-) in the intracellular. D-Ribulose-5-phosphate 3-epimerase (EC 5.1.3.1), encoded by Rumal_2948.
- D-xylulose 5-phosphate(2-) + D-erythrose 4-phosphate(2-) <=> D-glyceraldehyde 3-phosphate + beta-D-fructofuranose 6-phosphate(2-) in the intracellular. D-Fructose 6-phosphate:D-glyceraldehyde-3-phosphate glycolaldehyde transferase (EC 2.2.1.1), encoded by Rumal_1982 or Rumal_1983.
- D-erythrose 4-phosphate(2-) + beta-D-fructofuranose 6-phosphate(2-) <=> sedoheptulose 7-phosphate(2-) + D-glyceraldehyde 3-phosphate in the intracellular. sedoheptulose-7-phosphate:D-glyceraldehyde-3-phosphate glyceronetransferase (EC 2.2.1.2), encoded by Rumal_1602.
- H(+) + D-fructofuranose 1,6-bisphosphate(4-) + ADP <=> ATP + beta-D-fructofuranose 6-phosphate(2-) in the intracellular. ATP:D-fructose-6-phosphate 1-phosphotransferase (EC 2.7.1.11), encoded by Rumal_0431 or Rumal_1631 or Rumal_2486 or Rumal_1794.
- H2O + D-fructofuranose 1,6-bisphosphate(4-) <=> beta-D-fructofuranose 6-phosphate(2-) + phosphate in the intracellular. D-Fructose-1,6-bisphosphate 1-phosphohydrolase (EC 3.1.3.11), encoded by Rumal_1794 or Rumal_0431 or Rumal_1631 or Rumal_2486.
- beta-D-fructofuranose 6-phosphate(2-) <=> alpha-D-glucose 6-phosphate(2-) in the intracellular. alpha-D-Glucose 6-phosphate ketol-isomerase (EC 5.3.1.9), encoded by Rumal_2138.
- alpha-D-glucose 6-phosphate(2-) <=> beta-D-glucose 6-phosphate(2-) in the intracellular. alpha-D-Glucose 6-phosphate ketol-isomerase (EC 5.1.3.15, 5.3.1.9), encoded by Rumal_2138.
- H(+) + AMP + D-fructofuranose 1,6-bisphosphate(4-) <=> ADP + beta-D-fructofuranose 6-phosphate(2-) in the intracellular. ADP:D-fructose-6-phosphate 1-phosphotransferase (EC 2.7.1.146), encoded by Rumal_0431 or Rumal_1631 or Rumal_1794 or Rumal_2486.